One subsystem of lane122s000535_bin.1.p (franciscozorrilla/soil_auxo), a genome-scale metabolic model of an organism or community that the file does not name: 3 reactions and 1 gene.
The model file names no subsystems; reactions are grouped by the subsystem or pathway that their identifiers have in BiGG, VMH, KEGG or MetaCyc, so a group may be only a fragment of its pathway.

- Acetyl-CoA + 23 H+ + 8 Malonyl CoA + 16 NADPH => 8 CO2 + 9 CoA + 7 H2O + 16 NADP+ + Octadecanoate (n-C18:0) in the cytosol. B-ketoacyl synthetase (octadecanoate) (EC 2.3.1.41), encoded by NODE_19_length_66816_cov_163_165316_56.
- Acetyl-CoA + 22 H+ + 8 Malonyl CoA + 15 NADPH => 8 CO2 + 9 CoA + 7 H2O + 15 NADP+ + Octadecenoate (n-C18:1) in the cytosol. B-ketoacyl synthetase (n-C18:1), encoded by NODE_19_length_66816_cov_163_165316_56.
- Acetyl-CoA + 19 H+ + 7 Malonyl CoA + 13 NADPH => 7 CO2 + 8 CoA + 6 H2O + Hexadecenoate (n-C16:1) + 13 NADP+ in the cytosol. B-ketoacyl synthetase (n-C16:1), encoded by NODE_19_length_66816_cov_163_165316_56.

Subsystem: Fatty acid synthesis